One subsystem of GCA_000828055.2 (dienerlab/2026_strain_course), a genome-scale metabolic model of an organism or community that the file does not name: 12 reactions and 14 genes.

reaction | equation | compartment | EC | gene rule | PMID
Adenosine:phosphate alpha-D-ribosyltransferase | Phosphate + Adenosine <-> Adenine + Ribose 1-phosphate | cytosol | 2.4.2.1 | CP010523_2_1203 or CP010523_2_4396 | -
Deoxyadenosine:orthophosphate ribosyltransferase | Phosphate + Deoxyadenosine <-> Adenine + deoxyribose-1-phosphate | cytosol | 2.4.2.1 | CP010523_2_1203 or CP010523_2_4396 | -
Deoxyguanosine:orthophosphate ribosyltransferase | Phosphate + Deoxyguanosine <-> Guanine + deoxyribose-1-phosphate | cytosol | 2.4.2.2, 2.4.2.4 | CP010523_2_1203 or CP010523_2_4396 or CP010523_2_4398 | -
guanosine:phosphate alpha-D-ribosyltransferase | Phosphate + Guanosine <-> Ribose 1-phosphate + Guanine | cytosol | 2.4.2.1 | CP010523_2_1203 or CP010523_2_4396 | -
inosine:phosphate alpha-D-ribosyltransferase | Phosphate + Inosine <-> Ribose 1-phosphate + HYXN | cytosol | 2.4.2.1 | CP010523_2_1203 or CP010523_2_4396 | -
Deoxyinosine:orthophosphate ribosyltransferase | Phosphate + Deoxyinosine <-> HYXN + deoxyribose-1-phosphate | cytosol | 2.4.2.2, 2.4.2.4 | CP010523_2_1203 or CP010523_2_4396 or CP010523_2_4398 | -
deoxyuridine:orthophosphate 2-deoxy-D-ribosyltransferase | Phosphate + Deoxyuridine <-> Uracil + deoxyribose-1-phosphate | cytosol | 2.4.2.2, 2.4.2.4 | CP010523_2_1203 or CP010523_2_4396 or CP010523_2_4398 | -
purine-nucleoside:phosphate ribosyltransferase | Phosphate + Nebularine <-> Ribose 1-phosphate + Purine | cytosol | 2.4.2.1 | CP010523_2_1203 or CP010523_2_4396 | -
N-Ribosylnicotinamide:orthophosphate ribosyltransferase | Phosphate + N-Ribosylnicotinamide -> H+ + Ribose 1-phosphate + Nicotinamide | cytosol | 2.4.2.1 | CP010523_2_1203 or CP010523_2_4396 | -
Nicotinate D-ribonucleoside:orthophosphate ribosyltransferase | Phosphate + Nicotinate D-ribonucleoside -> H+ + Ribose 1-phosphate + Niacin | cytosol | 2.4.2.1 | CP010523_2_1203 or CP010523_2_4396 | -
Xanthosine:orthophosphate ribosyltransferase | Phosphate + Xanthosine -> Ribose 1-phosphate + XAN | cytosol | 2.4.2.1 | CP010523_2_1203 or CP010523_2_4396 | -
fluoroacetaldehyde:NAD+ oxidoreductase | H2O + NAD + Fluoroacetaldehyde <-> 2 H+ + NADH + HFA | cytosol | 1.2.1.69 | CP010523_2_1108 or CP010523_2_1277 or CP010523_2_2298 or CP010523_2_2751 or CP010523_2_2806 or CP010523_2_3358 or CP010523_2_3364 or CP010523_2_3783 or CP010523_2_3837 or CP010523_2_4123 or CP010523_2_4450 | -

Subsystem: fluoroacetate and fluorothreonine biosynthesis